Selenoamino acid metabolism in Klebsiella pneumoniae subsp pneumoniae KPNIH10
Subsystem of AGORA2 Klebsiella pneumoniae subsp pneumoniae KPNIH10, a genome-scale metabolic model of Klebsiella pneumoniae subsp pneumoniae KPNIH10, version 2.01. It holds 5 reactions and 9 genes.
Reactions are grouped by the subsystem they have in other AGORA2 strains.

1. Cystathionine Gamma-Lyase, EC 4.4.1.1
   Water + selenomethionine <=> 2-Oxobutanoate + Methaneselenol + Ammonium  (cytoplasm)
   Genes: 1094170.3.686.peg

2. Se-Adenosylselenohomocysteine Hydrolase, EC 3.3.1.1
   Water + Se-Adenosylselenohomocysteine => Adenosine + Selenohomocysteine  (cytoplasm)
   Genes: WP_002890202.1 or KPNIH10_RS05555 or WP_002893884.1

3. Selanocystathionine Beta-Synthase, EC 4.2.1.22
   Selenohomocysteine + L-serine => Water + Selenocystathionine  (cytoplasm)
   Genes: WP_004150913.1 or KPNIH10_RS23335

4. Selenophosphate Synthase, EC 2.7.9.3
   ATP + Water + Selenide => AMP + hydrogenphosphate + Selenophosphate  (cytoplasm)
   Genes: KPNIH10_RS10805 or WP_002920552.1

5. selenocysteine synthase, EC 2.9.1.1
   Selenophosphate + L-Seryl-tRNA(Sec) => proton + hydrogenphosphate + L-Selenocysteinyl-tRNA(Sec)  (cytoplasm)
   Genes: WP_004151211.1